A KEGG organism pathway
Organism: Citrobacter sp. XT1-2-2 (Prokaryotes > Bacteria > Enterobacteria > Citrobacter)
The steps and any description are KEGG's general ones. This genome's genes are matched to them by orthology.
Only part of this genome's gene assignments is listed here.

## Reactions
* Links L-Aspartate 4-semialdehyde and L-2,4-Diaminobutanoate. L-Glutamate + L-Aspartate 4-semialdehyde <=> 2-Oxoglutarate + L-2,4-Diaminobutanoate (R06977, EC 2.6.1.76). Catalysed by diaminobutyrate-2-oxoglutarate transaminase: M4I31_10360.
* Links L-2,4-Diaminobutanoate and 1,3-Diaminopropane. L-2,4-Diaminobutanoate <=> 1,3-Diaminopropane + CO2 (R07650, EC 4.1.1.86). Catalysed by L-2,4-diaminobutyrate decarboxylase: M4I31_10365.

Name of this pathway: Biosynthesis of various siderophores - Citrobacter sp. XT1-2-2
KEGG pathway cix00975
Class: Metabolism > Biosynthesis of other secondary metabolites
